beta-Alanine metabolism in Pelobacter propionicus DSM 2379
Subsystem of KBase model GCF_000015045.1, a genome-scale metabolic model of Pelobacter propionicus DSM 2379. It holds 3 reactions and 3 genes.
The model file names no subsystems; reactions are grouped by the subsystem or pathway that their identifiers have in BiGG, VMH, KEGG or MetaCyc, so a group may be only a fragment of its pathway.

1. 3-Hydroxypropionyl-CoA hydro-lyase (rxn02181_c0), EC 4.2.1.116, 4.2.1.17
   3-Hydroxypropanoyl-CoA ⇌ H2O + Acrylyl-CoA  (cytosol)
   Genes: PPRO_RS00475

2. L-aspartate 1-carboxy-lyase (beta-alanine-forming) (rxn00346_c0), EC 4.1.1.11, 4.1.1.15
   L-Aspartate + H+ → CO2 + beta-Alanine  (cytosol)
   Genes: PPRO_RS17580

3. (R)-Pantoate:beta-alanine ligase (AMP-forming) (rxn01791_c0), EC 6.3.2.1
   ATP + beta-Alanine + Pantoate → PPi + AMP + 2 H+ + PAN  (cytosol)
   Genes: PPRO_RS17590